GCA_030284685.1 (dienerlab/2026_strain_course): methylerythritol phosphate pathway I
Organism: an organism or community that the file does not name
3 reactions and 2 genes.

reaction | equation | compartment | EC | gene rule | PMID
rxn00830_c0: Isopentenyl-diphosphate delta3-delta2-isomerase | Isopentenyldiphosphate <=> DMAPP | cytosol | 5.3.3.2 | JASUZV010000008_1_31 | -
rxn11409_c0: dTDP-4-amino-4,6-dideoxy-D-glucose acetyltransferase | Acetyl-CoA + dTDP-4-amino-4,6-dideoxy-D-galactose => H+ + CoA + dTDP-4-acetamido-4,6-dideoxy-D-galactose | cytosol | 2.3.1.39 | JASUZV010000016_1_14 | -
rxn13773_c0: Isopentenyl phosphate isomerase | Isopentenyl phosphate <=> DMAP | cytosol | 5.3.3.2 | JASUZV010000008_1_31 | -

Genes: JASUZV010000008_1_31, JASUZV010000016_1_14